AGORA2 Acinetobacter baumannii AB405E4: Beta-alanine metabolism
Organism: Acinetobacter baumannii AB405E4
5 reactions and 8 genes.

- 4-Aminobutanal + Water + Nicotinamide adenine dinucleotide -> 4-Aminobutanoate + 2 proton + Nicotinamide adenine dinucleotide - reduced in the cytosol. Aminobutyraldehyde Dehydrogenase (EC 1.2.1.-, 1.2.1.19, 1.2.1.3), encoded by (B822_RS0106100 or B822_RS0106915 or B822_RS0100425 or B822_RS0100810 or B822_RS0115330) or B822_RS0115780.
- 4-Aminobutanal + Water + Nicotinamide adenine dinucleotide phosphate <-> 4-Aminobutanoate + 2 proton + Nicotinamide adenine dinucleotide phosphate - reduced in the cytosol. 4-Aminobutyraldehyde:nad[c]+ oxidoreductase (EC 1.2.1.3), encoded by B822_RS0115330 or B822_RS0100810 or B822_RS0106915 or B822_RS0100425 or B822_RS0106100.
- L-aspartate + proton -> beta-alanine + Carbon dioxide in the cytosol. Aspartate 1-Decarboxylase (EC 4.1.1.11, 4.1.1.15), encoded by 1222033.3.883.peg.
- beta-alanine + Pyruvate <-> L-alanine + 3-oxopropanoate in the cytosol. B-alanine-pyruvate aminotransferase (EC 2.6.1.18), encoded by B822_RS0102880.
- beta-Aminopropion aldehyde + Water + Nicotinamide adenine dinucleotide -> beta-alanine + 2 proton + Nicotinamide adenine dinucleotide - reduced in the cytosol. Beta-Aminopropion Aldehyde:NAD+ Oxidoreductase, encoded by B822_RS0115330 or B822_RS0100810 or B822_RS0106915 or B822_RS0100425 or B822_RS0106100.

Genes: B822_RS0106100, B822_RS0106915, B822_RS0100425, B822_RS0100810, B822_RS0115330, B822_RS0115780, B822_RS0102880, 1222033.3.883.peg